Lysine biosynthesis in Providencia stuartii (strain MRSN 2154)
Subsystem of Path2Models BMID000000142831, a genome-scale metabolic model of Providencia stuartii (strain MRSN 2154). It holds 16 reactions and 17 genes.
The model assigns no subsystems; reactions are grouped by the KEGG pathway of their KEGG reaction, so a group may be only a fragment of its pathway. Arrows are two-way because the pipeline did not curate directions.

- ATP + L-aspartate(1-) <=> 4-phosphonato-L-aspartic acid(2-) + ADP in the intracellular. ATP:L-aspartate 4-phosphotransferase (EC 2.7.2.4), encoded by S70_07295 or S70_08405 or S70_11210. KEGG R00480.
- H(+) + 4-phosphonato-L-aspartic acid(2-) + NADPH <=> L-aspartate 4-semialdehyde + NADP(+) + phosphate in the intracellular. L-Aspartate-4-semialdehyde:NADP+ oxidoreductase (phosphorylating) (EC 1.2.1.11), encoded by S70_10460. KEGG R02291.
- H(+) + NADH(2-) + L-aspartate 4-semialdehyde <=> L-homoserine zwitterion + NAD(+) in the intracellular. L-Homoserine:NAD+ oxidoreductase (EC 1.1.1.3), encoded by S70_07295 or S70_11210. KEGG R01773.
- H(+) + L-aspartate 4-semialdehyde + NADPH <=> L-homoserine zwitterion + NADP(+) in the intracellular. L-homoserine:NADP+ oxidoreductase (EC 1.1.1.3), encoded by S70_07295 or S70_11210. KEGG R01775.
- H(+) + NADPH + (S)-2,3-dihydrodipicolinate <=> (S)-2,3,4,5-tetrahydrodipicolinate(2-) + NADP(+) in the intracellular. 2,3,4,5-Tetrahydrodipicolinate:NADP+ oxidoreductase (EC 1.3.1.26), encoded by S70_07075. KEGG R04199.
- H2O + NADP(+) + meso-2,6-diaminopimelic acid dizwitterion <=> H(+) + NH4(+) + (S)-2-amino-6-oxopimelate + NADPH in the intracellular. meso-2,6-diaminoheptanedioate:NADP+ oxidoreductase (deaminating) (EC 1.4.1.16), encoded by S70_05250. KEGG R02755.
- H(+) + NADH(2-) + (S)-2,3-dihydrodipicolinate <=> (S)-2,3,4,5-tetrahydrodipicolinate(2-) + NAD(+) in the intracellular. 2,3,4,5-Tetrahydrodipicolinate:NAD+ oxidoreductase (EC 1.3.1.26), encoded by S70_07075. KEGG R04198.
- H2O + (S)-2,3,4,5-tetrahydrodipicolinate(2-) + succinyl-CoA(5-) <=> CoA + L-2-succinylamino-6-oxoheptanedioate(3-) in the intracellular. Succinyl-CoA:2,3,4,5-tetrahydropyridine-2,6-dicarboxylate N-succinyltransferase (EC 2.3.1.117), encoded by S70_15000. KEGG R04365.
- L-2-succinylamino-6-oxoheptanedioate(3-) + L-glutamate <=> N-(3-carboxylatopropionyl)-LL-2,6-diaminopimelate(2-) + 2-oxoglutarate in the intracellular. N-Succinyl-L-2,6-diaminoheptanedioate:2-oxoglutarate amino-transferase (EC 2.6.1.17), encoded by S70_08780. KEGG R04475.
- succinate(2-) + (2S,6S)-2,6-diaminopimelic acid dizwitterion <=> N-(3-carboxylatopropionyl)-LL-2,6-diaminopimelate(2-) + H2O in the intracellular. N-Succinyl-LL-2,6-diaminoheptanedioate amidohydrolase (EC 3.5.1.18), encoded by S70_01085. KEGG R02734.
- pyruvate + L-aspartate 4-semialdehyde <=> H(+) + H2O + (4S)-4-hydroxy-2,3,4,5-tetrahydro-(2S)-dipicolinate in the intracellular. L-aspartate-4-semialdehyde hydro-lyase [adding pyruvate and cyclizing; (2S,4S)-4-hydroxy-2,3,4,5-tetrahydrodipicolinate-forming] (EC 4.3.3.-, 4.3.3.7), encoded by S70_01170 or S70_20140. KEGG R10147.
- H(+) + UDP-N-acetylmuramoyl-L-alanyl-D-glutamyl-6-carboxy-L-lysyl-D-alanyl-D-alanine + ADP + phosphate <=> UDP-N-acetylmuramoyl-L-alanyl-D-gamma-glutamyl-meso-2,6-diaminoheptanedioate(4-) + ATP + D-alanyl-D-alanine in the intracellular. UDP-N-acetylmuramoyl-L-alanyl-D-glutamyl-meso-2,6-diaminoheptanedioate:D-alanyl-D-alanine ligase(ADP-forming) (EC 6.3.2.10, 6.3.2.15), encoded by S70_03885. KEGG R04617.
- H(+) + UDP-N-acetylmuramoyl-L-alanyl-D-gamma-glutamyl-meso-2,6-diaminoheptanedioate(4-) + ADP + phosphate <=> ATP + meso-2,6-diaminopimelic acid dizwitterion + UDP-N-acetylmuramoyl-L-alanyl-D-glutamate(4-) in the intracellular. UDP-N-acetylmuramoyl-L-alanyl-D-glutamate:(L)-meso-2,6-diaminoheptanedioate gamma-ligase (ADP-forming) (EC 6.3.2.13), encoded by S70_03890. KEGG R02788.
- (2S,6S)-2,6-diaminopimelic acid dizwitterion <=> meso-2,6-diaminopimelic acid dizwitterion in the intracellular. LL-2,6-Diaminoheptanedioate 2-epimerase (EC 5.1.1.7), encoded by S70_11750. KEGG R02735.
- H(+) + meso-2,6-diaminopimelic acid dizwitterion <=> CO(2) + L-lysinium(1+) in the intracellular. meso-2,6-diaminoheptanedioate carboxy-lyase (L-lysine-forming) (EC 4.1.1.20), encoded by S70_06005 or S70_10360. KEGG R00451.
- H2O + but-1-ene-1,2,4-tricarboxylate <=> (2R)-homocitrate in the intracellular. 2-Hydroxybutane-1,2,4-tricarboxylate hydro-lyase (EC 4.2.1.114, 4.2.1.36, 4.2.1.79), encoded by S70_00450. KEGG R03444.